Monobactam biosynthesis - Bacillus sp. V3
KEGG pathway bacv00261
Organism: Bacillus sp. V3 (Prokaryotes > Bacteria > Bacilli > Bacillus)
The steps and any description are KEGG's general ones. This genome's genes are matched to them by orthology.
Only part of this genome's gene assignments is listed here.
Class: Metabolism > Biosynthesis of other secondary metabolites

## Reactions
* Pyruvate + L-Aspartate 4-semialdehyde => (2S,4S)-4-Hydroxy-2,3,4,5-tetrahydrodipicolinate. L-Aspartate 4-semialdehyde + Pyruvate <=> (2S,4S)-4-Hydroxy-2,3,4,5-tetrahydrodipicolinate + H2O (R10147, EC 4.3.3.7). Catalysed by 4-hydroxy-tetrahydrodipicolinate synthase: dapA (I7V34_04150).

## Other genes on the map
* asd (I7V34_04140): aspartate-semialdehyde dehydrogenase [K00133; EC 1.2.1.11]
